SRR9275104.asm1 (Gibbons-Lab/2021_microbiome_course_data): Redox Metabolism
Organism: an organism or community that the file does not name
3 reactions and 2 genes.
The model file names no subsystems; reactions are grouped by the subsystem or pathway that their identifiers have in BiGG, VMH, KEGG or MetaCyc, so a group may be only a fragment of its pathway.

1. Formyl coa hydrolase (FCOAH2), EC 3.1.2.10
   Formyl-CoA(4-) + H2O -> CoA + Formate + H+  (cytosol)
   Genes: k141_30_18
   Rhea 19741, 19742; KEGG R00521; MetaNetX MNXR99473

2. CMCBTFL
   Carboxymycobactin T (R=8 carbon, final carbon is carboxyl group) [cytosol] + Iron (Fe3+) [extracellular space] -> Iron(III) chelated carboxymycobactin T (R=8 carbon, final carbon is carboxyl group) [cytosol]
   Genes: k141_0_129
   MetaNetX MNXR96798

3. CMCBTFU
   Iron(III) chelated carboxymycobactin T (R=8 carbon, final carbon is carboxyl group) -> Carboxymycobactin T (R=8 carbon, final carbon is carboxyl group) + Iron (Fe3+) + H+  (cytosol)
   Genes: k141_0_129
   MetaNetX MNXR96799